Pathway: Biosynthesis of cofactors - Thiohalocapsa sp. PB-PSB1 (part 1 of 2)
KEGG pathway thip01240
Organism: Thiohalocapsa sp. PB-PSB1 (Prokaryotes > Bacteria > other Gammaproteobacteria > Thiohalocapsa)
Derived from the reference map by orthology, which does not show that the pathway is active here.
Class: Pathway map

Heme biosynthesis, plants and bacteria, glutamate => heme (module M00121, complete in this genome):
Step 1: L-Glutamate => L-Glutamyl-tRNA(Glu). tRNA(Glu) + L-Glutamate + ATP <=> L-Glutamyl-tRNA(Glu) + Diphosphate + AMP (R05578, EC 6.1.1.17). Catalysed by glutamyl-tRNA synthetase: gltX (N838_27475).
Step 2: L-Glutamyl-tRNA(Glu) => (S)-4-Amino-5-oxopentanoate. L-Glutamyl-tRNA(Glu) + NADPH + H+ <=> (S)-4-Amino-5-oxopentanoate + tRNA(Glu) + NADP+ (R04109, EC 1.2.1.70). Catalysed by glutamyl-tRNA reductase: N838_11360.
Step 3: (S)-4-Amino-5-oxopentanoate => 5-Aminolevulinate. 5-Aminolevulinate <=> (S)-4-Amino-5-oxopentanoate (R02272, EC 5.4.3.8). Catalysed by glutamate-1-semialdehyde 2,1-aminomutase: N838_24285, hemL (N838_26095), N838_30025.
Step 4: 5-Aminolevulinate => Porphobilinogen. 2 5-Aminolevulinate <=> Porphobilinogen + 2 H2O (R00036, EC 4.2.1.24). Catalysed by porphobilinogen synthase: hemB (N838_05600).
Step 5: Porphobilinogen => Hydroxymethylbilane. 4 Porphobilinogen + H2O <=> Hydroxymethylbilane + 4 Ammonia (R00084, EC 2.5.1.61). Catalysed by hydroxymethylbilane synthase: hemC (N838_19195).
Step 6: Hydroxymethylbilane => Uroporphyrinogen III. Hydroxymethylbilane <=> Uroporphyrinogen III + H2O (R03165, EC 4.2.1.75). Catalysed by uroporphyrinogen-III synthase: N838_19190.
Step 7: Uroporphyrinogen III => Coproporphyrinogen III. Uroporphyrinogen III <=> Coproporphyrinogen III + 4 CO2 (R03197, EC 4.1.1.37). Catalysed by uroporphyrinogen decarboxylase: hemE (N838_08100).
Step 8: Coproporphyrinogen III => Protoporphyrinogen IX. Coproporphyrinogen III + Oxygen <=> Protoporphyrinogen IX + 2 CO2 + 2 H2O (R03220, EC 1.3.3.3). Catalysed by coproporphyrinogen III oxidase: hemF (N838_06140). Alternatively: Coproporphyrinogen III + 2 S-Adenosyl-L-methionine <=> Protoporphyrinogen IX + 2 CO2 + 2 L-Methionine + 2 5'-Deoxyadenosine (R06895, EC 1.3.98.3). Catalysed by oxygen-independent coproporphyrinogen III oxidase: hemN (N838_12695), N838_16310, hemN (N838_30170).
Step 9: Protoporphyrinogen IX => Protoporphyrin. Protoporphyrinogen IX + 3 Oxygen <=> Protoporphyrin + 3 Hydrogen peroxide (R03222, EC 1.3.3.4). Catalysed by protoporphyrinogen/coproporphyrinogen III oxidase: N838_29920.
Step 10: Protoporphyrin => Heme. Protoporphyrin + Fe2+ <=> Heme + 2 H+ (R00310, EC 4.98.1.1). Catalysed by protoporphyrin/coproporphyrin ferrochelatase: N838_06965.

Cobalamin biosynthesis, cobyrinate a,c-diamide => cobalamin (module M00122, complete in this genome):
Step 1: Cob(II)yrinate a,c diamide => Adenosyl cobyrinate a,c diamide. 2 ATP + 2 Cob(II)yrinate a,c diamide + [Reduced NADPH---hemoprotein reductase] <=> 2 Triphosphate + 2 Adenosyl cobyrinate a,c diamide + [Oxidized NADPH---hemoprotein reductase] (R12184, EC 2.5.1.17). Catalysed by cob(I)alamin adenosyltransferase: cobO (N838_09860).
Step 2: Adenosyl cobyrinate a,c diamide => Adenosyl cobyrinate hexaamide. Adenosyl cobyrinate a,c diamide + 4 L-Glutamine + 4 ATP + 4 H2O <=> Adenosyl cobyrinate hexaamide + 4 L-Glutamate + 4 Orthophosphate + 4 ADP (R05225, EC 6.3.5.10). Catalysed by adenosylcobyric acid synthase: N838_20130.
Step 3: Adenosyl cobyrinate hexaamide => Adenosyl cobinamide. ATP + Adenosyl cobyrinate hexaamide + (R)-1-Aminopropan-2-ol <=> ADP + Orthophosphate + Adenosyl cobinamide (R07302, EC 6.3.1.10). Catalysed by cobalamin biosynthesis protein CobC: N838_20135; adenosylcobinamide-phosphate synthase: cobD (N838_20200).
Step 4: Adenosyl cobinamide => Adenosyl cobinamide phosphate. Adenosyl cobinamide + ATP <=> Adenosyl cobinamide phosphate + ADP (R05221, EC 2.7.1.156). Catalysed by adenosylcobinamide kinase / adenosylcobinamide-phosphate guanylyltransferase: cobU (N838_09865). Alternatively: Adenosyl cobinamide + GTP <=> Adenosyl cobinamide phosphate + GDP (R06558, EC 2.7.1.156). Catalysed by adenosylcobinamide kinase / adenosylcobinamide-phosphate guanylyltransferase: cobU.
  Alternative to steps 3-4: Adenosyl cobyrinate hexaamide => Adenosyl cobinamide phosphate. Adenosyl cobyrinate hexaamide + D-1-Aminopropan-2-ol O-phosphate + ATP <=> Adenosyl cobinamide phosphate + ADP + Orthophosphate (R06529, EC 6.3.1.10). Catalysed by cobalamin biosynthesis protein CobC: N838_20135; adenosylcobinamide-phosphate synthase: cobD.
Step 5: Adenosyl cobinamide phosphate => Adenosine-GDP-cobinamide. Adenosyl cobinamide phosphate + GTP <=> Adenosine-GDP-cobinamide + Diphosphate (R05222, EC 2.7.7.62). Catalysed by adenosylcobinamide kinase / adenosylcobinamide-phosphate guanylyltransferase: cobU.
Step 6: New starting compound: Dimethylbenzimidazole => N1-(5-Phospho-alpha-D-ribosyl)-5,6-dimethylbenzimidazole. Nicotinate D-ribonucleotide + Dimethylbenzimidazole <=> Nicotinate + N1-(5-Phospho-alpha-D-ribosyl)-5,6-dimethylbenzimidazole + H+ (R04148, EC 2.4.2.21). Catalysed by nicotinate-nucleotide--dimethylbenzimidazole phosphoribosyltransferase: cobT (N838_09870).
Step 7: N1-(5-Phospho-alpha-D-ribosyl)-5,6-dimethylbenzimidazole => alpha-Ribazole. N1-(5-Phospho-alpha-D-ribosyl)-5,6-dimethylbenzimidazole + H2O <=> alpha-Ribazole + Orthophosphate (R04594, EC 3.1.3.73). Catalysed by alpha-ribazole phosphatase: N838_05335, N838_09875.
Step 8: Adenosine-GDP-cobinamide + alpha-Ribazole => Cobamide coenzyme. Cobamide coenzyme + GMP <=> Adenosine-GDP-cobinamide + alpha-Ribazole (R05223, EC 2.7.8.26). Catalysed by adenosylcobinamide-GDP ribazoletransferase: N838_17335.

Pimeloyl-ACP biosynthesis, BioC-BioH pathway, malonyl-ACP => pimeloyl-ACP (module M00572, complete in this genome):
Step 1: Malonyl-[acyl-carrier protein] => Malonyl-[acp] methyl ester. S-Adenosyl-L-methionine + Malonyl-[acyl-carrier protein] <=> S-Adenosyl-L-homocysteine + Malonyl-[acp] methyl ester (R09543, EC 2.1.1.197). Catalysed by malonyl-CoA O-methyltransferase: bioC (N838_27625).
Step 2: Malonyl-[acp] methyl ester => 3-Ketoglutaryl-[acp] methyl ester. Malonyl-[acp] methyl ester + Malonyl-[acyl-carrier protein] <=> 3-Ketoglutaryl-[acp] methyl ester + CO2 + Acyl-carrier protein (R10115, EC 2.3.1.179, 2.3.1.41). Catalysed by 3-oxoacyl-[acyl-carrier-protein] synthase I: N838_16585; 3-oxoacyl-[acyl-carrier-protein] synthase II: fabF (N838_04060).
Step 3: 3-Ketoglutaryl-[acp] methyl ester => 3-Hydroxyglutaryl-[acp] methyl ester. 3-Ketoglutaryl-[acp] methyl ester + NADPH + H+ <=> 3-Hydroxyglutaryl-[acp] methyl ester + NADP+ (R10116, EC 1.1.1.100). Catalysed by 3-oxoacyl-[acyl-carrier protein] reductase: N838_01195, N838_01200, fabG (N838_04050), N838_30015, N838_30020.
Step 4: 3-Hydroxyglutaryl-[acp] methyl ester => Enoylglutaryl-[acp] methyl ester. 3-Hydroxyglutaryl-[acp] methyl ester <=> Enoylglutaryl-[acp] methyl ester + H2O (R10117, EC 4.2.1.59). Catalysed by 3-hydroxyacyl-[acyl-carrier-protein] dehydratase: fabZ (N838_31540).
Step 5: Enoylglutaryl-[acp] methyl ester => Glutaryl-[acp] methyl ester. Enoylglutaryl-[acp] methyl ester + NADPH + H+ <=> Glutaryl-[acp] methyl ester + NADP+ (R10118, EC 1.3.1.10). Catalysed by enoyl-[acyl-carrier protein] reductase I: N838_16990.
Step 6: Glutaryl-[acp] methyl ester => 3-Ketopimeloyl-[acp] methyl ester. Glutaryl-[acp] methyl ester + Malonyl-[acyl-carrier protein] <=> 3-Ketopimeloyl-[acp] methyl ester + CO2 + Acyl-carrier protein (R10119, EC 2.3.1.179, 2.3.1.41). Catalysed by 3-oxoacyl-[acyl-carrier-protein] synthase I: N838_16585; 3-oxoacyl-[acyl-carrier-protein] synthase II: fabF.
Step 7: 3-Ketopimeloyl-[acp] methyl ester => 3-Hydroxypimeloyl-[acp] methyl ester. 3-Ketopimeloyl-[acp] methyl ester + NADPH + H+ <=> 3-Hydroxypimeloyl-[acp] methyl ester + NADP+ (R10120, EC 1.1.1.100). Catalysed by 3-oxoacyl-[acyl-carrier protein] reductase: N838_01195, N838_01200, fabG, N838_30015, N838_30020.
Step 8: 3-Hydroxypimeloyl-[acp] methyl ester => Enoylpimeloyl-[acp] methyl ester. 3-Hydroxypimeloyl-[acp] methyl ester <=> Enoylpimeloyl-[acp] methyl ester + H2O (R10121, EC 4.2.1.59). Catalysed by 3-hydroxyacyl-[acyl-carrier-protein] dehydratase: fabZ.
Step 9: Enoylpimeloyl-[acp] methyl ester => Pimeloyl-[acyl-carrier protein] methyl ester. Enoylpimeloyl-[acp] methyl ester + NADPH + H+ <=> Pimeloyl-[acyl-carrier protein] methyl ester + NADP+ (R10122, EC 1.3.1.10). Catalysed by enoyl-[acyl-carrier protein] reductase I: N838_16990.
Step 10: Pimeloyl-[acyl-carrier protein] methyl ester => Pimeloyl-[acyl-carrier protein]. Pimeloyl-[acyl-carrier protein] methyl ester + H2O <=> Pimeloyl-[acyl-carrier protein] + Methanol (R09725, EC 3.1.1.85). Catalysed by pimeloyl-[acyl-carrier protein] methyl ester esterase: bioH (N838_27620).

Riboflavin biosynthesis, plants and bacteria, GTP => riboflavin/FMN/FAD (module M00125, complete in this genome):
Step 1: GTP => 2,5-Diamino-6-(5-phospho-D-ribosylamino)pyrimidin-4(3H)-one. GTP + 4 H2O <=> Formate + 2,5-Diamino-6-(5-phospho-D-ribosylamino)pyrimidin-4(3H)-one + 2 Orthophosphate (R00425, EC 3.5.4.25). Catalysed by 3,4-dihydroxy 2-butanone 4-phosphate synthase / GTP cyclohydrolase II: ribB (N838_01435).
Step 2: 2,5-Diamino-6-(5-phospho-D-ribosylamino)pyrimidin-4(3H)-one => 5-Amino-6-(5'-phosphoribosylamino)uracil. 2,5-Diamino-6-(5-phospho-D-ribosylamino)pyrimidin-4(3H)-one + H2O <=> 5-Amino-6-(5'-phosphoribosylamino)uracil + Ammonia (R03459, EC 3.5.4.26). Catalysed by diaminohydroxyphosphoribosylaminopyrimidine deaminase / 5-amino-6-(5-phosphoribosylamino)uracil reductase: ribD (N838_21640), N838_22055.
Step 3: 5-Amino-6-(5'-phosphoribosylamino)uracil => 5-Amino-6-(5'-phospho-D-ribitylamino)uracil. 5-Amino-6-(5'-phospho-D-ribitylamino)uracil + NADP+ <=> 5-Amino-6-(5'-phosphoribosylamino)uracil + NADPH + H+ (R03458, EC 1.1.1.193). Catalysed by diaminohydroxyphosphoribosylaminopyrimidine deaminase / 5-amino-6-(5-phosphoribosylamino)uracil reductase: ribD, N838_22055.
Step 4: 5-Amino-6-(5'-phospho-D-ribitylamino)uracil => 5-Amino-6-(1-D-ribitylamino)uracil. 5-Amino-6-(5'-phospho-D-ribitylamino)uracil + H2O <=> 5-Amino-6-(1-D-ribitylamino)uracil + Orthophosphate (R07280, EC 3.1.3.104). Catalysed by FMN hydrolase / 5-amino-6-(5-phospho-D-ribitylamino)uracil phosphatase: N838_01290.
Step 5: New starting compound: D-Ribulose 5-phosphate => L-3,4-Dihydroxybutan-2-one 4-phosphate. D-Ribulose 5-phosphate <=> L-3,4-Dihydroxybutan-2-one 4-phosphate + Formate (R07281, EC 4.1.99.12). Catalysed by 3,4-dihydroxy 2-butanone 4-phosphate synthase / GTP cyclohydrolase II: ribB.
Step 6: 5-Amino-6-(1-D-ribitylamino)uracil + L-3,4-Dihydroxybutan-2-one 4-phosphate => 6,7-Dimethyl-8-(D-ribityl)lumazine. 5-Amino-6-(1-D-ribitylamino)uracil + L-3,4-Dihydroxybutan-2-one 4-phosphate <=> 6,7-Dimethyl-8-(D-ribityl)lumazine + 2 H2O + Orthophosphate (R04457, EC 2.5.1.78). Catalysed by 6,7-dimethyl-8-ribityllumazine synthase: ribE (N838_01430).
Step 7: 6,7-Dimethyl-8-(D-ribityl)lumazine => Riboflavin. 2 6,7-Dimethyl-8-(D-ribityl)lumazine <=> Riboflavin + 5-Amino-6-(1-D-ribitylamino)uracil (R00066, EC 2.5.1.9). Catalysed by riboflavin synthase: N838_01440.
Step 8: Riboflavin => FMN. ATP + Riboflavin <=> ADP + FMN (R00549, EC 2.7.1.26). Catalysed by riboflavin kinase / FMN adenylyltransferase: ribF (N838_24355).
Step 9: FMN => FAD. ATP + FMN <=> Diphosphate + FAD (R00161, EC 2.7.7.2). Catalysed by riboflavin kinase / FMN adenylyltransferase: ribF.

Tetrahydrofolate biosynthesis, GTP => THF (module M00126, complete in this genome):
Step 1: GTP => Formamidopyrimidine nucleoside triphosphate. GTP + H2O <=> Formamidopyrimidine nucleoside triphosphate (R00428, EC 3.5.4.16). Catalysed by GTP cyclohydrolase IA: folE (N838_08490); GTP cyclohydrolase IB: N838_01570.
Step 2: Formamidopyrimidine nucleoside triphosphate => 2,5-Diaminopyrimidine nucleoside triphosphate. Formamidopyrimidine nucleoside triphosphate + H2O <=> 2,5-Diaminopyrimidine nucleoside triphosphate + Formate (R05046, EC 3.5.4.16). Catalysed by GTP cyclohydrolase IA: folE; GTP cyclohydrolase IB: N838_01570.
Step 3: 2,5-Diaminopyrimidine nucleoside triphosphate <=> 2,5-Diamino-6-(5'-triphosphoryl-3',4'-trihydroxy-2'-oxopentyl)-amino-4-oxopyrimidine (R05048, EC 3.5.4.16). Catalysed by GTP cyclohydrolase IA: folE; GTP cyclohydrolase IB: N838_01570.
Step 4: 2,5-Diamino-6-(5'-triphosphoryl-3',4'-trihydroxy-2'-oxopentyl)-amino-4-oxopyrimidine => 7,8-Dihydroneopterin 3'-triphosphate. 7,8-Dihydroneopterin 3'-triphosphate + H2O <=> 2,5-Diamino-6-(5'-triphosphoryl-3',4'-trihydroxy-2'-oxopentyl)-amino-4-oxopyrimidine (R04639, EC 3.5.4.16). Catalysed by GTP cyclohydrolase IA: folE; GTP cyclohydrolase IB: N838_01570.
Step 5: 7,8-Dihydroneopterin 3'-triphosphate => Dihydroneopterin phosphate. 7,8-Dihydroneopterin 3'-triphosphate + H2O <=> Dihydroneopterin phosphate + Diphosphate (R04638, EC 3.6.1.67). Catalysed by dihydroneopterin triphosphate diphosphatase: nudB (N838_18370).
Step 6: Dihydroneopterin phosphate => 7,8-Dihydroneopterin. Reaction R04621. No gene is listed for this step.
  Alternative to steps 5-6: 7,8-Dihydroneopterin 3'-triphosphate => 7,8-Dihydroneopterin. 7,8-Dihydroneopterin 3'-triphosphate + 3 H2O <=> 7,8-Dihydroneopterin + 3 Orthophosphate (R04620, EC 3.1.3.1). Catalysed by alkaline phosphatase D: N838_00940.
Step 7: 7,8-Dihydroneopterin => 6-(Hydroxymethyl)-7,8-dihydropterin. 7,8-Dihydroneopterin <=> Glycolaldehyde + 6-(Hydroxymethyl)-7,8-dihydropterin (R03504, EC 4.1.2.25). Catalysed by 7,8-dihydroneopterin aldolase/epimerase/oxygenase: folB (N838_01600).
Step 8: 6-(Hydroxymethyl)-7,8-dihydropterin => 6-Hydroxymethyl-7,8-dihydropterin diphosphate. ATP + 6-(Hydroxymethyl)-7,8-dihydropterin <=> AMP + 6-Hydroxymethyl-7,8-dihydropterin diphosphate (R03503, EC 2.7.6.3). Catalysed by 2-amino-4-hydroxy-6-hydroxymethyldihydropteridine diphosphokinase: folK (N838_17220).
Step 9: From the product of step 7: 6-(Hydroxymethyl)-7,8-dihydropterin => Dihydropteroate. 6-(Hydroxymethyl)-7,8-dihydropterin + 4-Aminobenzoate <=> Dihydropteroate + H2O (R03066, EC 2.5.1.15). Catalysed by dihydropteroate synthase: folP (N838_04200).
Step 10: From the product of step 8: 6-Hydroxymethyl-7,8-dihydropterin diphosphate => Dihydropteroate. 6-Hydroxymethyl-7,8-dihydropterin diphosphate + 4-Aminobenzoate <=> Diphosphate + Dihydropteroate (R03067, EC 2.5.1.15). Catalysed by dihydropteroate synthase: folP.
Step 11: Dihydropteroate => Dihydrofolate. ATP + Dihydropteroate + L-Glutamate <=> ADP + Orthophosphate + Dihydrofolate (R02237, EC 6.3.2.12, 6.3.2.17). Catalysed by dihydrofolate synthase / folylpolyglutamate synthase: N838_17610.
Step 12: Dihydrofolate <=> Tetrahydrofolate. Tetrahydrofolate + NAD+ <=> Dihydrofolate + NADH + H+ (R00936, EC 1.5.1.3). Catalysed by dihydrofolate reductase: N838_30200. Alternatively: Tetrahydrofolate + NADP+ <=> Dihydrofolate + NADPH + H+ (R00939, EC 1.5.1.3). Catalysed by dihydrofolate reductase: N838_30200.

Siroheme biosynthesis, glutamyl-tRNA => siroheme (module M00846, complete in this genome):
Step 1: L-Glutamyl-tRNA(Glu) => (S)-4-Amino-5-oxopentanoate. Reaction R04109 (N838_11360), as in step 2 of module M00121.
Step 2: (S)-4-Amino-5-oxopentanoate => 5-Aminolevulinate. Reaction R02272 (N838_24285, hemL, N838_30025), as in step 3 of module M00121.
Step 3: 5-Aminolevulinate => Porphobilinogen. Reaction R00036 (hemB), as in step 4 of module M00121.
Step 4: Porphobilinogen => Hydroxymethylbilane. Reaction R00084 (hemC), as in step 5 of module M00121.
Step 5: Hydroxymethylbilane => Uroporphyrinogen III. Reaction R03165 (N838_19190), as in step 6 of module M00121.
Step 6: Uroporphyrinogen III => Precorrin 2. 2 S-Adenosyl-L-methionine + Uroporphyrinogen III <=> 2 S-Adenosyl-L-homocysteine + Precorrin 2 (R03194, EC 2.1.1.107). Catalysed by uroporphyrin-III C-methyltransferase / precorrin-2 dehydrogenase / sirohydrochlorin ferrochelatase: cobA (N838_04910).
Step 7: Precorrin 2 => Sirohydrochlorin. Precorrin 2 + NAD+ <=> Sirohydrochlorin + NADH + H+ (R03947, EC 1.3.1.76). Catalysed by uroporphyrin-III C-methyltransferase / precorrin-2 dehydrogenase / sirohydrochlorin ferrochelatase: cobA.
Step 8: Sirohydrochlorin => Siroheme. Siroheme + 2 H+ <=> Fe2+ + Sirohydrochlorin (R02864, EC 4.99.1.4). Catalysed by uroporphyrin-III C-methyltransferase / precorrin-2 dehydrogenase / sirohydrochlorin ferrochelatase: cobA.

NAD biosynthesis, aspartate => quinolinate => NAD (module M00115, complete in this genome):
Step 1: L-Aspartate => Iminoaspartate. L-Aspartate + Oxygen <=> Iminoaspartate + Hydrogen peroxide (R00481, EC 1.4.3.16). Catalysed by L-aspartate oxidase: nadB (N838_18520).
Step 2: Iminoaspartate => Quinolinate. Quinolinate + 2 H2O + Orthophosphate <=> Iminoaspartate + Glycerone phosphate (R04292, EC 2.5.1.72). Catalysed by quinolinate synthase: nadA (N838_17575).
Step 3: Quinolinate => Nicotinate D-ribonucleotide. Nicotinate D-ribonucleotide + Diphosphate + CO2 <=> Quinolinate + 5-Phospho-alpha-D-ribose 1-diphosphate (R03348, EC 2.4.2.19). Catalysed by nicotinate-nucleotide pyrophosphorylase (carboxylating): N838_22615.
Step 4: Nicotinate D-ribonucleotide => Deamino-NAD+. ATP + Nicotinate D-ribonucleotide <=> Diphosphate + Deamino-NAD+ (R03005, EC 2.7.7.18). Catalysed by nicotinate-nucleotide adenylyltransferase: nadD (N838_30190).
Step 5: Deamino-NAD+ => NAD+. ATP + Deamino-NAD+ + L-Glutamine + H2O <=> AMP + Diphosphate + NAD+ + L-Glutamate (R00257, EC 6.3.5.1). Catalysed by NAD+ synthase (glutamine-hydrolysing): N838_28655.

Coenzyme A biosynthesis, pantothenate => CoA (module M00120, complete in this genome):
Step 1: Pantothenate => D-4'-Phosphopantothenate. ATP + Pantothenate <=> ADP + D-4'-Phosphopantothenate (R03018, EC 2.7.1.33). Catalysed by type III pantothenate kinase: N838_28350.
Step 2: D-4'-Phosphopantothenate => (R)-4'-Phosphopantothenoyl-L-cysteine. CTP + D-4'-Phosphopantothenate + L-Cysteine <=> CMP + Diphosphate + (R)-4'-Phosphopantothenoyl-L-cysteine (R04231, EC 6.3.2.5). Catalysed by phosphopantothenoylcysteine decarboxylase / phosphopantothenate---cysteine ligase: coaBC (N838_22240).
Step 3: (R)-4'-Phosphopantothenoyl-L-cysteine => Pantetheine 4'-phosphate. (R)-4'-Phosphopantothenoyl-L-cysteine <=> Pantetheine 4'-phosphate + CO2 (R03269, EC 4.1.1.36). Catalysed by phosphopantothenoylcysteine decarboxylase / phosphopantothenate---cysteine ligase: coaBC.
Step 4: Pantetheine 4'-phosphate => Dephospho-CoA. ATP + Pantetheine 4'-phosphate <=> Diphosphate + Dephospho-CoA (R03035, EC 2.7.7.3). Catalysed by pantetheine-phosphate adenylyltransferase: coaD (N838_22515).
Step 5: Dephospho-CoA => CoA. ATP + Dephospho-CoA <=> ADP + CoA (R00130, EC 2.7.1.24). Catalysed by dephospho-CoA kinase: N838_02110.

Biotin biosynthesis, pimeloyl-ACP/CoA => biotin (module M00123, complete in this genome):
Step 1: Pimeloyl-[acyl-carrier protein] => 8-Amino-7-oxononanoate. Pimeloyl-[acyl-carrier protein] + L-Alanine <=> 8-Amino-7-oxononanoate + Acyl-carrier protein + CO2 (R10124, EC 2.3.1.47). Catalysed by 8-amino-7-oxononanoate synthase: N838_03385, N838_03395, bioF (N838_27615).
Step 2: New starting compound: Pimeloyl-CoA => 8-Amino-7-oxononanoate. Pimeloyl-CoA + L-Alanine <=> 8-Amino-7-oxononanoate + CoA + CO2 (R03210, EC 2.3.1.47). Catalysed by 8-amino-7-oxononanoate synthase: N838_03385, N838_03395, bioF.
Step 3: 8-Amino-7-oxononanoate => 7,8-Diaminononanoate. S-Adenosyl-L-methionine + 8-Amino-7-oxononanoate <=> S-Adenosyl-4-methylthio-2-oxobutanoate + 7,8-Diaminononanoate (R03231, EC 2.6.1.62). Catalysed by adenosylmethionine---8-amino-7-oxononanoate aminotransferase: bioA (N838_20285).
Step 4: 7,8-Diaminononanoate => Dethiobiotin. ATP + 7,8-Diaminononanoate + CO2 <=> ADP + Orthophosphate + Dethiobiotin (R03182, EC 6.3.3.3). Catalysed by dethiobiotin synthetase: bioD (N838_27630).
Step 5: Dethiobiotin => Biotin. Dethiobiotin + Sulfur donor + 2 S-Adenosyl-L-methionine + 2 e- + 2 H+ <=> Biotin + 2 L-Methionine + 2 5'-Deoxyadenosine (R01078, EC 2.8.1.6). Catalysed by biotin synthase: hydE (N838_16300), bioB (N838_27610).

Molybdenum cofactor biosynthesis, GTP => molybdenum cofactor (module M00880, complete in this genome):
Step 1: GTP => (8S)-3',8-Cyclo-7,8-dihydroguanosine 5'-triphosphate. GTP + S-Adenosyl-L-methionine + Reduced acceptor <=> (8S)-3',8-Cyclo-7,8-dihydroguanosine 5'-triphosphate + 5'-Deoxyadenosine + L-Methionine + Acceptor (R09394, EC 4.1.99.22). Catalysed by GTP 3',8-cyclase: moaA (N838_07685).
Step 2: (8S)-3',8-Cyclo-7,8-dihydroguanosine 5'-triphosphate => Precursor Z. (8S)-3',8-Cyclo-7,8-dihydroguanosine 5'-triphosphate + H2O <=> Precursor Z + Diphosphate (R11372, EC 4.6.1.17). Catalysed by cyclic pyranopterin monophosphate synthase: moaC (N838_24205).
Step 3: Precursor Z => Molybdopterin. Precursor Z + 2 Thiocarboxy-[sulfur-carrier protein] <=> Molybdopterin + 2 Sulfur-carrier protein (R09395, EC 2.8.1.12). Catalysed by molybdopterin synthase catalytic subunit: N838_20725.
Step 4: Molybdopterin => Adenylated molybdopterin. ATP + Molybdopterin <=> Diphosphate + Adenylated molybdopterin (R09726, EC 2.7.7.75). Catalysed by molybdopterin adenylyltransferase: moaB (N838_19075).
Step 5: Adenylated molybdopterin => Molybdoenzyme molybdenum cofactor. Adenylated molybdopterin + Molybdate <=> Molybdoenzyme molybdenum cofactor + AMP + H2O (R09735, EC 2.10.1.1). Catalysed by molybdopterin molybdotransferase: N838_19080.

Adenine ribonucleotide biosynthesis, IMP => ADP,ATP (module M00049, complete in this genome):
Step 1: IMP => N6-(1,2-Dicarboxyethyl)-AMP. GTP + IMP + L-Aspartate <=> GDP + Orthophosphate + N6-(1,2-Dicarboxyethyl)-AMP (R01135, EC 6.3.4.4). Catalysed by adenylosuccinate synthase: N838_04015.
Step 2: N6-(1,2-Dicarboxyethyl)-AMP => AMP. N6-(1,2-Dicarboxyethyl)-AMP <=> Fumarate + AMP (R01083, EC 4.3.2.2). Catalysed by adenylosuccinate lyase: purB (N838_32550).
Step 3: AMP => ADP. ATP + AMP <=> 2 ADP (R00127, EC 2.7.4.3). Catalysed by adenylate kinase: adk (N838_15635).
Step 4: ADP => ATP. ATP + NDP <=> ADP + Nucleoside triphosphate (R00331, EC 2.7.4.6). Catalysed by nucleoside-diphosphate kinase: ndk (N838_30250).

Lipoic acid biosynthesis, plants and bacteria, octanoyl-ACP => dihydrolipoyl-E2/H (module M00881, complete in this genome):
Step 1: Octanoyl-[acp] => [Lipoyl-carrier protein E2]-N6-octanoyl-L-lysine. Octanoyl-[acp] + Lipoyl-carrier protein E2 <=> [Lipoyl-carrier protein E2]-N6-octanoyl-L-lysine + Acyl-carrier protein (R12427, EC 2.3.1.181). Catalysed by lipoyl(octanoyl) transferase: lipB (N838_02190).
Step 2: [Lipoyl-carrier protein E2]-N6-octanoyl-L-lysine => Enzyme N6-(dihydrolipoyl)lysine. [Lipoyl-carrier protein E2]-N6-octanoyl-L-lysine + [Fe-S] cluster scaffold protein carrying a [4Fe-4S]2+ cluster + 2 S-Adenosyl-L-methionine + 2 Reduced [2Fe-2S] ferredoxin + 8 H+ <=> Enzyme N6-(dihydrolipoyl)lysine + [Fe-S] cluster scaffold protein + 2 Hydrogen sulfide + 4 Fe2+ + 2 L-Methionine + 2 5'-Deoxyadenosine + 2 Oxidized [2Fe-2S] ferredoxin (R12423, EC 2.8.1.8). Catalysed by lipoyl synthase: lipA (N838_04785).
Step 3: From the substrate of step 1: Octanoyl-[acp] => [Glycine cleavage system H]-N6-octanoyl-L-lysine. Octanoyl-[acp] + Glycine cleavage system H <=> [Glycine cleavage system H]-N6-octanoyl-L-lysine + Acyl-carrier protein (R12428, EC 2.3.1.181). Catalysed by lipoyl(octanoyl) transferase: lipB.
Step 4: [Glycine cleavage system H]-N6-octanoyl-L-lysine => Dihydrolipoylprotein. [Glycine cleavage system H]-N6-octanoyl-L-lysine + [Fe-S] cluster scaffold protein carrying a [4Fe-4S]2+ cluster + 2 S-Adenosyl-L-methionine + 2 Reduced [2Fe-2S] ferredoxin + 8 H+ <=> Dihydrolipoylprotein + [Fe-S] cluster scaffold protein + 2 Hydrogen sulfide + 4 Fe2+ + 2 L-Methionine + 2 5'-Deoxyadenosine + 2 Oxidized [2Fe-2S] ferredoxin (R12424, EC 2.8.1.8). Catalysed by lipoyl synthase: lipA.

Glutathione biosynthesis, glutamate => glutathione (module M00118, complete in this genome):
Step 1: L-Glutamate => gamma-L-Glutamyl-L-cysteine. ATP + L-Glutamate + L-Cysteine <=> ADP + Orthophosphate + gamma-L-Glutamyl-L-cysteine (R00894, EC 6.3.2.2). Catalysed by glutamate---cysteine ligase: N838_18395.
Step 2: gamma-L-Glutamyl-L-cysteine => Glutathione. ATP + gamma-L-Glutamyl-L-cysteine + Glycine <=> ADP + Orthophosphate + Glutathione (R00497, EC 6.3.2.3). Catalysed by glutathione synthase: gshB (N838_08310).

Cobalamin biosynthesis, anaerobic, uroporphyrinogen III => sirohydrochlorin => cobyrinate a,c-diamide (module M00924, partly present):
Step 1: Uroporphyrinogen III => Precorrin 2. Reaction R03194 (cobA), as in step 6 of module M00846.
Step 2: Precorrin 2 => Sirohydrochlorin. Reaction R03947 (cobA), as in step 7 of module M00846.
Step 3: Sirohydrochlorin => Cobalt-sirohydrochlorin. Sirohydrochlorin + Cobalt ion <=> Cobalt-sirohydrochlorin + 2 H+ (R05807, EC 4.99.1.3). Catalysed by sirohydrochlorin cobaltochelatase: N838_20080.
Step 4: Cobalt-sirohydrochlorin => Cobalt-factor III. Cobalt-sirohydrochlorin + S-Adenosyl-L-methionine <=> Cobalt-factor III + S-Adenosyl-L-homocysteine (R05808, EC 2.1.1.151). Catalysed by precorrin-2/cobalt-factor-2 C20-methyltransferase: cobI (N838_20100).
Step 5: Cobalt-factor III => Cobalt-precorrin 4. S-Adenosyl-L-methionine + Cobalt-factor III + Reduced acceptor <=> S-Adenosyl-L-homocysteine + Cobalt-precorrin 4 + Acceptor (R11580, EC 2.1.1.272). Catalysed by precorrin-3B C17-methyltransferase / cobalt-factor III methyltransferase: cobJ (N838_20110).
Step 6: Cobalt-precorrin 4 => Cobalt-precorrin 5A. Cobalt-precorrin 4 + S-Adenosyl-L-methionine <=> Cobalt-precorrin 5A + S-Adenosyl-L-homocysteine (R05810, EC 2.1.1.271). Catalysed by precorrin-4/cobalt-precorrin-4 C11-methyltransferase: cobM (N838_20075).
Step 7: Cobalt-precorrin 5A => Cobalt-precorrin 5B. Cobalt-precorrin 5A + H2O <=> Cobalt-precorrin 5B + Acetaldehyde (R07772, EC 3.7.1.12). Catalysed by cobalt-precorrin 5A hydrolase: N838_20105.
Step 8: Cobalt-precorrin 5B => Cobalt-precorrin 6. Cobalt-precorrin 5B + S-Adenosyl-L-methionine <=> Cobalt-precorrin 6 + S-Adenosyl-L-homocysteine (R07773, EC 2.1.1.195). Catalysed by cobalt-precorrin-5B (C1)-methyltransferase: N838_20090.
Step 9: Cobalt-precorrin 6 => Cobalt-dihydro-precorrin 6. Reaction R05812. No gene is listed for this step.
Step 10: Cobalt-dihydro-precorrin 6 => Cobalt-precorrin 7. Cobalt-dihydro-precorrin 6 + S-Adenosyl-L-methionine <=> Cobalt-precorrin 7 + S-Adenosyl-L-homocysteine + CO2 (R07774, EC 2.1.1.196). Catalysed by precorrin-6B C5,15-methyltransferase / cobalt-precorrin-6B C5,C15-methyltransferase: cbiE (N838_20095).
